propanoyl-CoA degradation II in an organism that the file does not name
Subsystem of halo_metacycmodel_80 (Halo-GEM), a genome-scale metabolic model of an organism that the file does not name. It holds 3 reactions and 3 genes.

1. propanoyl-CoA oxidase (RXN-15977), EC 1.3.3.6
   oxygen + propanoyl-CoA -> acryloyl-CoA + hydrogen peroxide  (system)
   Genes: g2671
   Evidence: PMID 24497638

2. 3-hydroxypropionyl-CoA dehydratase;D-specific acryloyl-CoA hydratase (RXN-6383), EC 4.2.1.116
   3-hydroxypropanoyl-CoA <-> acryloyl-CoA + H2O  (system)
   Genes: g1729

3. 3-hydroxypropionate dehydrogenase;3-hydroxypropanonate dehydrogenase (3-HYDROXYPROPIONATE-DEHYDROGENASE-RXN), EC 1.1.1.59
   3-hydroxypropanoate + NAD+ -> 3-oxopropanoate + NADH + H+  (system)
   Genes: g0883

Genes: g2671, g0883, g1729